Riboflavin metabolism in an organism or community that the file does not name
Subsystem of iMF721 4 April 2014 (combogenomics/SyntheticMicrobialLoop), a genome-scale metabolic model of an organism or community that the file does not name. It holds 9 reactions and 9 genes.
The model file names no subsystems; reactions are grouped by the subsystem or pathway that their identifiers have in BiGG, VMH, KEGG or MetaCyc, so a group may be only a fragment of its pathway.

1. GTP 7,8-8,9-dihydrolase (pyrophosphate-forming) (rxn00300), EC 3.5.4.25
   3 H2O + GTP -> PPi + Formate + H+ + 2,5-Diamino-6-(5'-phosphoribosylamino)-4-pyrimidineone  (cytosol)
   Genes: PSHAa0529 and PSHAa2372

2. 2,5-Diamino-6-hydroxy-4-(5-phosphoribosylamino)-pyrimidine (rxn02475), EC 3.5.4.26
   H2O + H+ + 2,5-Diamino-6-(5'-phosphoribosylamino)-4-pyrimidineone -> NH3 + 5-Amino-6--5-phosphoribosylaminouracil  (cytosol)
   Genes: PSHAa2374

3. 5-amino-6-(5-phosphoribitylamino)uracil:NADP+ 1'-oxidoreductase (rxn02474), EC 1.1.1.193
   NADP + 5-Amino-6--5-phosphoribitylaminouracil <-> NADPH + H+ + 5-Amino-6--5-phosphoribosylaminouracil  (cytosol)
   Genes: PSHAa2374

4. 3,4-Dihydroxy-2-butanone 4-phosphate synthase (rxn05040), EC 4.1.99.12
   D-Ribulose5-phosphate -> Formate + H+ + 3-4-dihydroxy-2-butanone4-phosphate  (cytosol)
   Genes: (PSHAa1233 and PSHAa0529 and PSHAa2372) or (PSHAa1233 and PSHAa0529 and PSHAa2372)

5. 6,7-Dimethyl-8-(1-D-ribityl)lumazine:6,7-dimethyl-8-(1-D-ribityl) (rxn03080), EC 2.5.1.78
   4--1-D-Ribitylamino-5-aminouracil + 3-4-dihydroxy-2-butanone4-phosphate <-> 2 H2O + Phosphate_HO4P + H+ + 6-7-Dimethyl-8--1-D-ribityllumazine  (cytosol)
   Genes: PSHAa2371

6. 6,7-Dimethyl-8-(1-D-ribityl)lumazine:6,7-dimethyl-8-(1-D-ribityl) (rxn00048), EC 2.5.1.9
   2 6-7-Dimethyl-8--1-D-ribityllumazine -> Riboflavin + 4--1-D-Ribitylamino-5-aminouracil  (cytosol)
   Genes: (PSHAa1734) or (PSHAa2373)

7. ATP:riboflavin 5'-phosphotransferase (rxn00392), EC 2.7.1.26
   ATP + Riboflavin <-> ADP + FMN  (cytosol)
   Genes: PSHAa0917

8. ATP:FMN adenylyltransferase (rxn00122), EC 2.7.7.2
   ATP + FMN -> PPi + FAD  (cytosol)
   Genes: PSHAa0917

9. pyrimidine phosphatase (rxn05039), EC 3.1.3.-
   H2O + 5-Amino-6--5-phosphoribitylaminouracil -> Phosphate_HO4P + H+ + 4--1-D-Ribitylamino-5-aminouracil  (cytosol)
   Genes: AUTOCOMPLETION